One subsystem of Fischerella-sp-NIES-3754 (paromita98/RECONSTRUCTION-OF-GENOME-SCALE-METABOLIC-MODEL), a genome-scale metabolic model of an organism or community that the file does not name: 7 reactions and 8 genes.

1. chorismate pyruvate-lyase (amino-accepting; anthranilate-forming), EC 4.1.3.27
   NH3 + Chorismate => H2O + H+ + Pyruvate + Anthranilate  (cytosol)
   Genes: NZ_AP017305_1_3821251_3820676 and (NZ_AP017305_1_3928610_3927399 or NZ_AP017305_1_4383662_4382220)
   KEGG R00985; MetaNetX MNXR95844

2. N-(5-Phospho-D-ribosyl)anthranilate:pyrophosphate phosphoribosyl-transferase, EC 2.4.2.18
   PRPP + Anthranilate => PPi + H+ + N-5-phosphoribosyl-anthranilate  (cytosol)
   Genes: NZ_AP017305_1_2352938_2351886
   KEGG R01073; MetaNetX MNXR95842

3. N-(5-Phospho-beta-D-ribosyl)anthranilate ketol-isomerase, EC 5.3.1.24
   N-5-phosphoribosyl-anthranilate <=> 1-(2-carboxyphenylamino)-1-deoxyribulose 5-phosphate  (cytosol)
   KEGG R03509; MetaNetX MNXR103156

4. 1-(2-Carboxyphenylamino)-1-deoxy-D-ribulose-5-phosphate carboxy-lyase(cyclizing), EC 4.1.1.48
   H+ + 1-(2-carboxyphenylamino)-1-deoxyribulose 5-phosphate => H2O + CO2 + Indoleglycerol phosphate  (cytosol)
   Genes: NZ_AP017305_1_3690905_3690117
   KEGG R03508; MetaNetX MNXR100814

5. (1S,2R)-1-C-(indol-3-yl)glycerol 3-phosphate D-glyceraldehyde-3-phosphate-lyase, EC 4.2.1.20
   Indoleglycerol phosphate <=> indol + Glyceraldehyde3-phosphate  (cytosol)
   Genes: NZ_AP017305_1_3246071_3246805 and NZ_AP017305_1_4464760_4463549
   KEGG R02340; MetaNetX MNXR99889

6. L-serine hydro-lyase (adding indole; L-tryptophan-forming), EC 4.2.1.20
   L-Serine + indol => H2O + L-Tryptophan  (cytosol)
   Genes: NZ_AP017305_1_3246071_3246805 and NZ_AP017305_1_4464778_4463552
   KEGG R00674; MetaNetX MNXR104946

7. Chorismate pyruvate-lyase (amino-accepting), EC 4.1.3.27
   L-Glutamine + Chorismate => H+ + Pyruvate + L-Glutamate + Anthranilate  (cytosol)
   Genes: NZ_AP017305_1_3821251_3820676 and (NZ_AP017305_1_3928610_3927399 or NZ_AP017305_1_4383662_4382220)
   KEGG R00986; MetaNetX MNXR95843

Subsystem: L-tryptophan biosynthesis